Organism: Mus musculus
Category: Metabolite Pathway / Metabolic

Summary:
A triglyceride (TG, triacylglycerol, TAG, or triacylglyceride) is an ester derived from glycerol and three fatty acids. Triglycerides are the main constituents of body fat in humans and other animals, as well as vegetable fat. They are also present in the blood to enable the bidirectional transference of adipose fat and blood glucose from the liver, and are a major component of human skin oils. (Wikipedia) De novo biosynthesis of triglycerides is also known as the phosphatidic acid pathway, and it is mainly associated with the liver and adipose tissue. All membrane-localized enzymes are coloured dark green in the image. First, dihydroxyacetone phosphate (or glycerone phosphate) from glycolysis is used by the cytosolic enzyme glycerol-3-phosphate dehydrogenase [NAD(+)] to synthesize sn-glycerol 3-phosphate. Second, the mitochondrial outer membrane enzyme glycerol-3-phosphate acyltransferase esterifies an acyl-group to the sn-1 position of sn-glycerol 3-phosphate to form 1-acyl-sn-glycerol 3-phosphate (lysophosphatidic acid or LPA). The next three steps are localized to the endoplasmic reticulum membrane. The enzyme 1-acyl-sn-glycerol-3-phosphate acyltransferase converts LPA into phosphatidic acid (1,2-diacyl-sn-glycerol 3-phosphate) by esterifying an acyl-group to the sn-2 position of the glycerol backbone. Next, magnesium-dependent phosphatidate phosphatase catalyzes the conversion of phosphatidic acid into diacylglycerol. Last, the enzyme diacylglycerol O-acyltransferase synthesizes triacylglycerol from diacylglycerol and a fatty acyl-CoA.

Reactions among these elements:
1. Dihydroxyacetone phosphate + NADH => Glycerol 3-phosphate + NAD; enzyme: Glycerol-3-phosphate dehydrogenase [NAD(+)], cytoplasmic (Gpd1)
2. Anteisopentacosanoyl-CoA + Glycerol 3-phosphate => Coenzyme A + LysoPA(a-25:0/0:0); enzyme: Glycerol-3-phosphate acyltransferase (Gpam)
3. LysoPA(a-25:0/0:0) + Isoeicosanoyl-CoA => Coenzyme A + PA(a-25:0/i-20:0); enzyme: 1-Acyl-sn-glycerol-3-phosphate acyltransferase (Agpat2)
4. PA(a-25:0/i-20:0) + Water => DG(a-25:0/i-20:0/0:0) + Phosphate; enzyme: Phosphatidate phosphatase (Lpin1)
5. DG(a-25:0/i-20:0/0:0) + Isohexadecanoyl-CoA => TG(a-25:0/i-20:0/i-16:0) + Coenzyme A; enzyme: Diacylglycerol O-acyltransferase

Proteins:
Glycerol-3-phosphate dehydrogenase [NAD(+)], cytoplasmic (Gpd1, P13707)

Metabolites:
Anteisopentacosanoyl-CoA; Coenzyme A; DG(a-25:0/i-20:0/0:0); Dihydroxyacetone phosphate; Glycerol 3-phosphate; Hydrogen Ion; Isoeicosanoyl-CoA; Isohexadecanoyl-CoA; LysoPA(a-25:0/0:0); NAD; NADH; PA(a-25:0/i-20:0); Phosphate; TG(a-25:0/i-20:0/i-16:0); Water

References:
PMID 3027100, PMID 3755721, PMID 3015943, PMID 1721057, PMID 16682971, PMID 16141072, PMID 9299423, PMID 14656967, PMID 15367102, PMID 11792863, PMID 11138012, PMID 9789033

Pathway: De Novo Triacylglycerol Biosynthesis TG(a-25:0/i-20:0/i-16:0) (SMP0147232)